One subsystem of Model Exported from COBRA Toolbox (emilpaulitz/PCM), a genome-scale metabolic model of Arabidopsis thaliana: 4 reactions and 6 genes.

1. UDPG epimerase, EC 5.1.3.2
   UDP-Glucose <-> UDP-alpha-D-galactose  (chloroplast)

2. UDP-glucose:alpha-D-galactose-1-phosphate uridylyltransferase, EC 2.7.7.12
   UDP-Glucose + alpha-D-Galactose 1-phosphate <-> UDP-alpha-D-galactose + 2 H+, proton + Glucose 1-phosphate  (chloroplast)
   Note: Evidence and GPR from Uniprot or BRENDA

3. UTP:alpha-D-galactose-1-phosphate uridylyltransferase, EC 2.7.7.10, 2.7.7.64
   Uridine triphosphate + alpha-D-Galactose 1-phosphate <-> Diphosphate, Pyrophosphate + UDP-alpha-D-galactose + H+, proton  (chloroplast)
   Genes: Potri.002G077400 or Potri.005G183200 or Potri.019G034400 or Potri.006G233200
   Note: Evidence and GPR from Uniprot or BRENDA

4. ATP:alpha-D-galactose 1-phosphotransferase, EC 2.7.1.6
   Adenosine 5-triphosphate + H+, proton + alpha-D-Galactose <-> Adenosine 5-diphosphate + alpha-D-Galactose 1-phosphate  (chloroplast)
   Genes: Potri.008G102800 or Potri.010G148100
   Note: Evidence and GPR from Uniprot or BRENDA

Subsystem: MetaCyc:stachyose degradation